One subsystem of E_rectale_ATCC33656 (cumbof/muODE), a genome-scale metabolic model of an organism or community that the file does not name: 12 reactions and 3 genes.

1. methionine aminotransferase, EC 2.6.1.1, 2.6.1.57, 2.6.1.5, 2.6.1.27
   L-Tyrosine + 4-methylthio 2-oxobutyrate <-> L-Methionine + p-hydroxyphenylpyruvate  (cytosol)
   Genes: NC_012781_1_2262 or NC_012781_1_2662 or NC_012781_1_481

2. 2-keto-4-methylthiobutyrate transamination, EC 2.6.1.1, 2.6.1.57, 2.6.1.27
   L-Glutamate + 4-methylthio 2-oxobutyrate <-> 2-Oxoglutarate + L-Methionine  (cytosol)
   Genes: NC_012781_1_2262 or NC_012781_1_2662 or NC_012781_1_481
   KEGG R07396; MetaNetX MNXR95923

3. L-Aspartate:2-oxoglutarate aminotransferase, EC 2.6.1.1, 2.6.1.57, 2.6.1.27
   2-Oxoglutarate + L-Aspartate <-> L-Glutamate + Oxaloacetate  (cytosol)
   Genes: NC_012781_1_2262 or NC_012781_1_2662 or NC_012781_1_481
   KEGG R00355; MetaNetX MNXR96079

4. L-Tryptophan:2-oxoglutarate aminotransferase, EC 2.6.1.1, 2.6.1.57, 2.6.1.27
   2-Oxoglutarate + L-Tryptophan <-> L-Glutamate + Indolepyruvate  (cytosol)
   Genes: NC_012781_1_2262 or NC_012781_1_2662 or NC_012781_1_481
   KEGG R00684; MetaNetX MNXR104947

5. L-Phenylalanine:2-oxoglutarate aminotransferase, EC 2.6.1.1, 2.6.1.57, 2.6.1.27
   2-Oxoglutarate + L-Phenylalanine <-> L-Glutamate + Phenylpyruvate  (cytosol)
   Genes: NC_012781_1_2262 or NC_012781_1_2662 or NC_012781_1_481
   MetaNetX MNXR102631

6. L-Tyrosine:2-oxoglutarate aminotransferase, EC 2.6.1.1, 2.6.1.57, 2.6.1.27
   2-Oxoglutarate + L-Tyrosine <-> L-Glutamate + p-hydroxyphenylpyruvate  (cytosol)
   Genes: NC_012781_1_2262 or NC_012781_1_2662 or NC_012781_1_481
   KEGG R00734; MetaNetX MNXR105000

7. L-Cysteine:2-oxoglutarate aminotransferase, EC 2.6.1.1, 2.6.1.57, 2.6.1.27
   2-Oxoglutarate + L-Cysteine <-> L-Glutamate + Mercaptopyruvate  (cytosol)
   Genes: NC_012781_1_2262 or NC_012781_1_2662 or NC_012781_1_481
   KEGG R00895, R00896; MetaNetX MNXR96990

8. L-Cysteate:2-oxoglutarate aminotransferase, EC 2.6.1.1, 2.6.1.57, 2.6.1.27
   2-Oxoglutarate + L-Cysteate <-> L-Glutamate + 3-Sulfopyruvate  (cytosol)
   Genes: NC_012781_1_2262 or NC_012781_1_2662 or NC_012781_1_481
   KEGG R02433; MetaNetX MNXR95161

9. 3-Sulfino-L-alanine:2-oxoglutarate aminotransferase, EC 2.6.1.1, 2.6.1.57, 2.6.1.27
   2-Oxoglutarate + 3-Sulfinoalanine <-> L-Glutamate + 3-Sulfinopyruvate  (cytosol)
   Genes: NC_012781_1_2262 or NC_012781_1_2662 or NC_012781_1_481
   KEGG R02619; MetaNetX MNXR107620

10. 5-Hydroxy-L-tryptophan:2-oxoglutarate aminotransferase, EC 2.6.1.1, 2.6.1.57, 2.6.1.27
   2-Oxoglutarate + 5-Hydroxy-L-tryptophan <-> L-Glutamate + 5-Hydroxyindolepyruvate  (cytosol)
   Genes: NC_012781_1_2262 or NC_012781_1_2662 or NC_012781_1_481
   MetaNetX MNXR107675

11. L-erythro-4-Hydroxyglutamate:2-oxoglutarate aminotransferase, EC 2.6.1.1, 2.6.1.57, 2.6.1.27
   2-Oxoglutarate + (2S,4R)-2-amino-4-hydroxypentanedioate <-> L-Glutamate + (2R)-2-hydroxy-4-oxopentanedioate  (cytosol)
   Genes: NC_012781_1_2262 or NC_012781_1_2662 or NC_012781_1_481

12. L-arogenate:2-oxoglutarate aminotransferase, EC 2.6.1.1, 2.6.1.57, 2.6.1.27
   Oxaloacetate + Pretyrosine <-> L-Aspartate + Prephenate  (cytosol)
   Genes: NC_012781_1_2262 or NC_012781_1_2662 or NC_012781_1_481
   KEGG R01731; MetaNetX MNXR107146

Genes: NC_012781_1_2262, NC_012781_1_2662, NC_012781_1_481

Subsystem: L-tyrosine degradation II